Cardiolipin Biosynthesis CL(18:1(11Z)/18:1(11Z)/22:5(7Z,10Z,13Z,16Z,19Z)/18:2(9Z,12Z)) (SMP0094061, PW095082)

Organism: Rattus norvegicus
Category: Metabolic

Description:
Cardiolipin (CL) is an important component of the inner mitochondrial membrane where it constitutes about 20% of the total lipid composition. It is essential for the optimal function of numerous enzymes that are involved in mitochondrial energy metabolism (Wikipedia). Cardiolipin biosynthesis occurs mainly in the mitochondria, but there also exists an alternative synthesis route for CDP-diacylglycerol that takes place in the endoplasmic reticulum. This second route may supplement this pathway. All membrane-localized enzymes are coloured dark green in the image. First, dihydroxyacetone phosphate (or glycerone phosphate) from glycolysis is used by the cytosolic enzyme glycerol-3-phosphate dehydrogenase [NAD(+)] to synthesize sn-glycerol 3-phosphate. Second, the mitochondrial outer membrane enzyme glycerol-3-phosphate acyltransferase esterifies an acyl-group to the sn-1 position of sn-glycerol 3-phosphate to form 1-acyl-sn-glycerol 3-phosphate (lysophosphatidic acid or LPA). Third, the enzyme 1-acyl-sn-glycerol-3-phosphate acyltransferase converts LPA into phosphatidic acid (PA or 1,2-diacyl-sn-glycerol 3-phosphate) by esterifying an acyl-group to the sn-2 position of the glycerol backbone. PA is then transferred to the inner mitochondrial membrane to continue cardiolipin synthesis. Fourth, magnesium-dependent phosphatidate cytidylyltransferase catalyzes the conversion of PA into CDP-diacylglycerol. Fifth, CDP-diacylglycerol--glycerol-3-phosphate 3-phosphatidyltransferase synthesizes phosphatidylglycerophosphate (PGP). Sixth, phosphatidylglycerophosphatase and protein-tyrosine phosphatase dephosphorylates PGP to form phosphatidylglycerol (PG). Last, cardiolipin synthase catalyzes the synthesis of cardiolipin by transferring a phosphatidyl group from a second CDP-diacylglycerol to PG. It requires a divalent metal cation cofactor.

Steps:
1. NADH + Dihydroxyacetone phosphate + Hydrogen Ion => NAD + Glycerol 3-phosphate; catalysed by Glycerol-3-phosphate dehydrogenase [NAD(+)], cytoplasmic (Gpd1l)
2. Glycerol 3-phosphate + cis-Vaccenoyl-CoA => Coenzyme A + LPA(18:1(11Z)/0:0); catalysed by Glycerol-3-phosphate acyltransferase 2, mitochondrial (Gpat2)
3. LPA(18:1(11Z)/0:0) + cis-Vaccenoyl-CoA => Coenzyme A + PA(18:1(11Z)/18:1(11Z)); catalysed by 1-acylglycerol-3-phosphate O-acyltransferase 1
4. Transport: PA(18:1(11Z)/18:1(11Z)) [Mitochondrial Outer Membrane] => PA(18:1(11Z)/18:1(11Z)) [Mitochondrial Inner Membrane]
5. Cytidine triphosphate + PA(18:1(11Z)/18:1(11Z)) => Pyrophosphate + CDP-DG(18:1(11Z)/18:1(11Z)); catalysed by Phosphatidate cytidylyltransferase (Cds2); EC 2.7.7.41
6. CDP-DG(18:1(11Z)/18:1(11Z)) + Glycerol 3-phosphate => Cytidine monophosphate + PGP(18:1(11Z)/18:1(11Z)); catalysed by CDP-diacylglycerol--glycerol-3-phosphate 3-phosphatidyltransferase (Pgs1); EC 2.7.8.5
7. Water + PGP(18:1(11Z)/18:1(11Z)) => Phosphate + PG(18:1(11Z)/18:1(11Z)); catalysed by Phosphatidylglycerophosphatase and protein-tyrosine phosphatase 1 (Ptpmt1)
8. CDP-DG(22:5(7Z,10Z,13Z,16Z,19Z)/18:2(9Z,12Z)) + PG(18:1(11Z)/18:1(11Z)) => Cytidine monophosphate + CL(18:1(11Z)/18:1(11Z)/22:5(7Z,10Z,13Z,16Z,19Z)/18:2(9Z,12Z)); catalysed by Cardiolipin synthase (CMP-forming) (Crls1)

Linked pathways:
Glycolysis via Dihydroxyacetone phosphate

Proteins:
Phosphatidate cytidylyltransferase (Cds2, G3V8W2); Phosphatidylglycerophosphatase and protein-tyrosine phosphatase 1 (Ptpmt1, G3V7B6); CDP-diacylglycerol--glycerol-3-phosphate 3-phosphatidyltransferase (Pgs1, D4A5W8); Cardiolipin synthase (CMP-forming) (Crls1, Q5U2V5); Glycerol-3-phosphate dehydrogenase [NAD(+)] (Gpd1l, D3ZAP9); Glycerol-3-phosphate acyltransferase 2, mitochondrial (Gpat2, D3ZI76); 1-acylglycerol-3-phosphate O-acyltransferase 1

Metabolites:
CDP-DG(18:1(11Z)/18:1(11Z)); CDP-DG(22:5(7Z,10Z,13Z,16Z,19Z)/18:2(9Z,12Z)); CL(18:1(11Z)/18:1(11Z)/22:5(7Z,10Z,13Z,16Z,19Z)/18:2(9Z,12Z)); Coenzyme A; Cytidine monophosphate; Cytidine triphosphate; Dihydroxyacetone phosphate; Glycerol 3-phosphate; Hydrogen Ion; LPA(18:1(11Z)/0:0); NAD; NADH; PA(18:1(11Z)/18:1(11Z)); PG(18:1(11Z)/18:1(11Z)); PGP(18:1(11Z)/18:1(11Z)); Phosphate; Pyrophosphate; Water; cis-Vaccenoyl-CoA